D-Glutamine and D-glutamate metabolism in Yersinia pseudotuberculosis serotype IB (strain PB1/+)
Subsystem of Path2Models BMID000000140483, a genome-scale metabolic model of Yersinia pseudotuberculosis serotype IB (strain PB1/+). It holds 7 reactions and 21 genes.
The model assigns no subsystems; reactions are grouped by the KEGG pathway of their KEGG reaction, so a group may be only a fragment of its pathway. Arrows are two-way because the pipeline did not curate directions.

1. L-Glutamine amidohydrolase, EC 1.4.1.13, 1.4.7.1, 3.5.1.2, 3.5.1.38, 4.3.3.6, 6.3.5.4, 6.3.5.5
   H2O + L-glutamine zwitterion <=> NH4(+) + L-glutamate  (intracellular)
   Genes: YPTS_1986 or YPTS_3355 or YPTS_0025 or MetaCyc_GHIH_751_MONOMER or MetaCyc_GHIH_752_MONOMER or MetaCyc_GHIH_3828_MONOMER or MetaCyc_GHIH_1286_MONOMER or MetaCyc_GHIH_2110_MONOMER or MetaCyc_GHIH_3494_MONOMER or MetaCyc_GHIH_3827_MONOMER

2. L-Glutamate:NADP+ oxidoreductase (deaminating), EC 1.4.1.13, 1.4.1.2, 1.4.1.3, 1.4.1.4
   H2O + NADP(+) + L-glutamate <=> H(+) + NH4(+) + 2-oxoglutarate + NADPH  (intracellular)
   Genes: YPTS_4027 or YPTS_1536 or YPTS_3687 or YPTS_3688 or MetaCyc_GHIH_3828_MONOMER or MetaCyc_GHIH_4168_MONOMER

3. L-glutamate:NAD+ oxidoreductase (deaminating), EC 1.4.1.2, 1.4.1.3, 1.4.1.4
   H2O + NAD(+) + L-glutamate <=> H(+) + NADH(2-) + NH4(+) + 2-oxoglutarate  (intracellular)
   Genes: YPTS_4027 or YPTS_1536 or YPTS_3687 or YPTS_3688

4. D-Glutamine amidohydrolase, EC 3.5.1.2, 3.5.1.35, 3.5.1.38
   NH4(+) + D-glutamate <=> D-glutamine + H2O  (intracellular)
   Genes: YPTS_1986 or YPTS_3355

5. glutamate racemase, EC 5.1.1.3
   L-glutamate <=> D-glutamate  (intracellular)
   Genes: YPTS_0133 or MetaCyc_GHIH_220_MONOMER

6. UDP-N-acetylmuramoyl-L-alanine:D-glutamate ligase(ADP-forming), EC 6.3.2.9
   H(+) + ADP + phosphate + UDP-N-acetylmuramoyl-L-alanyl-D-glutamate(4-) <=> UDP-N-acetylmuramoyl-L-alaninate(3-) + ATP + D-glutamate  (intracellular)
   Genes: YPTS_0713 or MetaCyc_GHIH_817_MONOMER

7. UDP-N-acetylmuramate:L-alanine ligase (ADP-forming), EC 6.3.2.8
   H(+) + UDP-N-acetylmuramoyl-L-alaninate(3-) + ADP + phosphate <=> ATP + L-alanine zwitterion + UDP-N-acetyl-alpha-D-muramate  (intracellular)
   Genes: YPTS_0716 or MetaCyc_GHIH_820_MONOMER